One subsystem of SRR9205709.asm1 (Gibbons-Lab/2021_microbiome_course_data), a genome-scale metabolic model of an organism or community that the file does not name: 17 reactions and 18 genes.
The model file names no subsystems; reactions are grouped by the subsystem or pathway that their identifiers have in BiGG, VMH, KEGG or MetaCyc, so a group may be only a fragment of its pathway.

- Acetaldehyde + Acetyl-CoA + H+ + NADH ⇌ S-acetoin + CoA + NAD+ in the cytosol. AAAN, encoded by k141_23_32 and k141_90_97.
- Butanol + NADP+ → Butanal + H+ + NADPH in the cytosol. Alcohol dehydrogenase (butanol) NADP depnedent (EC 1.1.1.-, 1.1.1.1, 1.1.1.188, 1.1.1.2, 1.1.1.21), encoded by k141_62_281.
- Butanal + H+ + NADH ⇌ 1-Butanol + NAD+ in the cytosol. Butanol synthase (EC 1.1.1.-), encoded by k141_103_164 or k141_36_89 or k141_62_281 or k141_87_60.
- Butanal + H+ + NADPH → 1-Butanol + NADP+ in the cytosol. Butanol synthase (NADPH) (EC 1.1.1.-, 1.1.1.1, 1.1.1.188, 1.1.1.2, 1.1.1.21), encoded by k141_62_281.
- (R)-3-Hydroxybutanoate + NAD+ ⇌ Acetoacetate + H+ + NADH in the cytosol. 3-HYDROXYBUTYRATE-DEHYDROGENASE-RXN (EC 1.1.1.30), encoded by k141_118_14 or k141_90_55.
- R R 2 3 Butanediol + NAD+ ⇌ R Acetoin + H+ + NADH in the cytosol. R R  butanediol dehydrogenase (EC 1.1.1.4), encoded by k141_40_20 or k141_40_92 or k141_62_99.
- R Acetoin + NAD+ → Diacetyl + H+ + NADH in the cytosol. Acetoin dehydrogenase (EC 1.1.1.303), encoded by k141_118_14.
- Diacetyl + NADH + H+ → R Acetoin + NAD+ in the cytosol. ACTD_1, encoded by k141_62_295.
- R Acetoin + NADP+ → Diacetyl + H+ + NADPH in the cytosol. Acetoin dehydrogenase, encoded by k141_118_14.
- Diacetyl + NADH + H+ → S-acetoin + NAD+ in the cytosol. SAOR, encoded by k141_62_295.
- ATP + Butyrate (n-C4:0) ⇌ ADP + Butanoyl phosphate in the cytosol. Butyrate kinase (EC 2.7.2.7), encoded by k141_4_77.
- Butanoyl-CoA + Phosphate ⇌ Butanoyl phosphate + CoA in the cytosol. Phosphate butyryltransferase (EC 2.3.1.19), encoded by k141_4_76 or k141_62_174.
- CO2 + H2O ⇌ H+ + Bicarbonate in the cytosol. HCO3 equilibration reaction (EC 4.2.1.1), encoded by k141_90_110 or k141_91_49 (can also be spontaneous).
- Crotonoyl-CoA + H+ + NADPH → Butanoyl-CoA + NADP+ in the cytosol. T2ECR, encoded by k141_119_50.
- Butanoyl-CoA + H+ + NADPH → Butanal + CoA + NADP+ in the cytosol. BNOCA, encoded by k141_62_281.
- Butanoyl-CoA + H+ + NADH → Butanal + CoA + NAD+ in the cytosol. Butyryl-coA reductase (NADH) (EC 1.2.1.10, 1.2.1.57, 1.2.1.87), encoded by k141_62_281.
- 4 H+ + Vinylacetyl-CoA ⇌ Crotonyl-CoA in the cytosol. VACOAI_2, no gene assigned.

Subsystem: Butanoate metabolism